glycogen biosynthesis I (from ADP-D-Glucose) in an organism or community that the file does not name
Subsystem of SRR22360832_bin.28 (ParkinsonLab/Chicken_microbiome), a genome-scale metabolic model of an organism or community that the file does not name. It holds 10 reactions and 4 genes.

1. ATP:alpha-D-glucose-1-phosphate adenylyltransferase (rxn00695_c0), EC 2.7.7.27
   ATP + Glucose-1-phosphate <=> PPi + ADPglucose  (cytosol)
   Genes: k141_200627_32339_31293

2. glycogen synthase (ADPGlc) (rxn08615_c0), EC 2.4.1.21
   ADPglucose + glycogen(n-1) => ADP + Glycogen  (cytosol)
   Genes: k141_200627_29906_28494

3. 1,4-alpha-glucan branching enzyme (rxn09399_c0), EC 2.4.1.18
   Amylose <=> Glycogen  (cytosol)
   Genes: k141_200627_34252_32444

4. alpha-D-Glucose 1-phosphate 1,6-phosphomutase (rxn00704_c0), EC 5.4.2.2, 2.7.5.1
   Glucose-1-phosphate <=> D-glucose-6-phosphate  (cytosol)
   Genes: k141_159097_4519_2954

5. D-Ribose 1,5-phosphomutase (rxn00778_c0), EC 5.4.2.2, 2.7.5.1
   Ribose 1-phosphate <=> ribose-5-phosphate  (cytosol)
   Genes: k141_159097_4519_2954

6. alpha-D-Hexose 1-phosphate 1,6-phosphomutase (rxn02379_c0), EC 5.4.2.2, 2.7.5.1
   alpha-D-Hexose 1-phosphate <=> alpha-D-Hexose 6-phosphate  (cytosol)
   Genes: k141_159097_4519_2954

7. 1,4-alpha-glucan branching enzyme (glycogen -> bglycogen) (rxn08605_c0), EC 2.4.1.18
   branching glycogen => Glycogen  (cytosol)
   Genes: k141_200627_34252_32444

8. alpha-D-glucose 1,6-phosphomutase (rxn12204_c0), EC 5.4.2.2, 2.7.5.1
   Glucose-1-phosphate <=> beta-D-Glucose 6-phosphate  (cytosol)
   Genes: k141_159097_4519_2954

9. D-Ribose 1,5-phosphomutase (rxn15115_c0), EC 5.4.2.2, 2.7.5.1
   Ribose 1-phosphate <=> alpha-D-Ribose 5-phosphate  (cytosol)
   Genes: k141_159097_4519_2954

10. rxn90051_c0, EC 2.4.1.21
   H2O + 4 ATP + 4 Glucose-1-phosphate => 4 ADP + 4 PPi + glycogen(n-1)  (cytosol)
   Genes: k141_200627_29906_28494

Genes: k141_200627_32339_31293, k141_159097_4519_2954, k141_200627_34252_32444, k141_200627_29906_28494